bin_038 (David-Lee86/min-com-choc): L-proline biosynthesis I
Organism: an organism or community that the file does not name
4 reactions and 3 genes.

reaction | equation | compartment | EC | gene rule | PMID
GLUTKIN-RXN: ATP:L-glutamate 5-phosphotransferase | L-glutamate + ATP => γ-L-glutamyl 5-phosphate + ADP | cytosol | - | - | -
GLUTSEMIALDEHYDROG-RXN: L-Glutamate-5-semialdehyde:NADP+ 5-oxidoreductase (phosphorylationg) | γ-L-glutamyl 5-phosphate + NADPH + H+ => L-glutamate-5-semialdehyde + phosphate + NADP+ | cytosol | - | (bin_038_contig6_356135_356635_+) or (bin_038_contig6_356643_357779_+) | -
SPONTPRO-RXN: L-glutamate 5-semialdehyde dehydratase (spontaneous) | H+ + H2O + (S)-1-pyrroline-5-carboxylate <=> L-glutamate-5-semialdehyde | cytosol | - | - | -
PYRROLINECARBREDUCT-RXN: L-Proline:NAD+ 5-oxidoreductase | (S)-1-pyrroline-5-carboxylate + NAD(P)H + 2 H+ => L-proline + NAD(P)+ | cytosol | - | bin_038_contig6_627807_628613_+ | -